Exchange and demand reactions in an organism or community that the file does not name
Subsystem of Ecoli_WT_Glc_fromJson (lasillje/MSC-Thermo), a genome-scale metabolic model of an organism or community that the file does not name. It holds 148 reactions.

Boundary reactions, extracellular space, closed by default: (S)-Propane-1,2-diol; 1,5-Diaminopentane; Meso-2,6-Diaminoheptanedioate; 2-Dehydro-3-deoxy-D-gluconate; 3-hydroxycinnamic acid; 3-(3-hydroxy-phenyl)propionate; 4-Aminobutanoate; Acetoacetate; Acetaldehyde; N-Acetyl-D-glucosamine; N-Acetyl-D-mannosamine; N-Acetylneuraminate; Adenine; Adenosine; 2-Oxoglutarate; ala-D; ala-L; Allantoin; AMP C10H12N5O7P; arab-L; arg-L; asn-L; asp-L; Butyrate (n-C4:0); Cob(I)alamin; Choline C5H14NO; Citrate; L-Carnitine; Cytosine; Cyanate; cys-L; Cytidine; dad-2; Deoxycytidine; Deoxyguanosine; Dihydroxyacetone; Deoxyinosine; Dimethyl sulfide; Dimethyl sulfoxide; Deoxyuridine; Ethanol; Fe2+; Formate; D-Fructose; fuc1p-L; fuc-L; Fumarate; D-Glucose 6-phosphate; D-Galactose; galct-D; galctn-D; Galactitol; D-Galacturonate; D-Glucosamine; Gamma-butyrobetaine; D-Gluconate; D-Glucarate; D-Glucuronate; gln-L; glu-L; Glycine; D-Glyceraldehyde; Glycine betaine; Glycerol; Glycerol 3-phosphate; Glycolate C2H3O3; Guanosine; Guanine; Hexadecanoate (n-C16:0); his-L; Hypoxanthine; idon-L; ile-L; Indole; Inosine; lac-D; lac-L; Lactose C12H22O11; leu-L; lys-L; mal-L; Maltose C12H22O11; Maltohexaose; Maltopentaose; Maltotriose C18H32O16; Maltotetraose; D-Mannose; D-Mannose 6-phosphate; Melibiose C12H22O11; met-D; met-L; D-Mannitol; Sodium; Nicotinate; Nicotinamide adenine dinucleotide; NMN C11H14N2O8P; Nitrite; Nitrate; Octadecanoate (n-C18:0); Ornithine; phe-L; (R)-Pantothenate; Phenylpropanoate; pro-L; Putrescine; Pyruvate; rib-D; L-Rhamnose; sbt-D; ser-D; ser-L; Spermidine; Succinate; Sucrose C12H22O11; tartr-L; Taurine C2H7NO3S; Thiamin; thr-L; Thymidine C10H14N2O5; Trimethylamine; Trimethylamine N-oxide; Trehalose; trp-L; Thiosulfate; Tetradecanoate (n-C14:0); tyr-L; Uracil; Urea CH4N2O; Uridine; val-L; Xanthine; Xanthosine; xyl-D; 4-Hydroxybenzoate; 3-Carboxy-3-hydroxy-4-methylpentanoate.
Boundary reactions, extracellular space, leaves the system: Acetate; co2tot; Biomass: total; Orotate C5H3N2O4.
Boundary reactions, extracellular space, both ways: charge; H+; H2O; Potassium; Ammonia; Phosphate; Sulfate.
Boundary reactions, extracellular space, enters the system: glc-D; O2.